Amino Acid Degradation in Helicobacter pylori
Subsystem of all_models_refined (auz107/DS_Lab), a genome-scale metabolic model of Helicobacter pylori. It holds 5 reactions and 3 genes.

reaction | equation | compartment | EC | gene rule | PMID
ILETA: isoleucine transaminase | 2-Oxoglutarate + L-Isoleucine <-> (S)-3-Methyl-2-oxopentanoate + L-Glutamate | cytosol | 2.6.1.42 | HP1468 | -
LEUTA: leucine transaminase | 2-Oxoglutarate + L-Leucine <-> 4-Methyl-2-oxopentanoate + L-Glutamate | cytosol | 2.6.1.42, 2.6.1.6, 2.6.1.67 | HP1468 | -
VALTA: valine transaminase | 2-Oxoglutarate + L-Valine <-> 3-Methyl-2-oxobutanoate + L-Glutamate | cytosol | 2.6.1.42, 2.6.1.6 | HP1468 | -
PROD2: Proline dehydrogenase | FAD + L-Proline -> 1-Pyrroline-5-carboxylate + FADH2 + H+ | cytosol | 1.5.-.-, 1.5.99.8 | HP0056 | -
THRD_L: L-threonine deaminase | L-Threonine -> 2-Oxobutanoate + Ammonium | cytosol | 4.3.1.19 | HP0132 | -